blankName (saracardoso/Metabolic_Models): Starch and sucrose metabolism
Organism: Homo sapiens
38 reactions and 31 genes.

1. MAR04122, EC 1.1.1.22
   H2O + 2 NAD+ + UDP-glucose => 3 H+ + 2 NADH + UDP-glucuronate  (cytosol)
   Genes: UGDH
   Evidence: PMID 9737970, 9850599

2. MAR04837, EC 3.2.1.28
   H2O + trehalose => 2 glucose  (extracellular)
   Genes: TREH or PGGHG
   Evidence: PMID 5125320, 8222277, 8773341, 9427547 Closed in the default model.

3. MAR09727, EC 2.4.1.11
   UDP-glucose => H+ + UDP + glycogen  (cytosol)
   Genes: GYS1 or GYS2 or PPP1R3C or PPP1R3B Closed in the default model.

4. MAR08568, EC 3.2.1.1
   H2O + maltodecaose => fructose + maltononaose  (cytosol)
   Genes: LYZL1 or AMY1B or AMY1C or AMY1A or AMY2B or AMY2A Closed in the default model.

5. MAR08570, EC 3.2.1.1
   2 H2O + maltononaose => 2 fructose + maltoheptaose  (cytosol)
   Genes: LYZL1 or AMY1B or AMY1C or AMY1A or AMY2B or AMY2A Closed in the default model.

6. MAR08572, EC 3.2.1.1
   H2O + maltoheptaose => fructose + maltohexaose  (cytosol)
   Genes: LYZL1 or AMY1B or AMY1C or AMY1A or AMY2B or AMY2A Closed in the default model.

7. MAR08574, EC 3.2.1.1
   H2O + maltohexaose => fructose + maltopentaose  (cytosol)
   Genes: LYZL1 or AMY1B or AMY1C or AMY1A or AMY2B or AMY2A Closed in the default model.

8. MAR08576, EC 3.2.1.1
   H2O + maltopentaose => fructose + maltotetraose  (cytosol)
   Genes: LYZL1 or AMY1B or AMY1C or AMY1A or AMY2B or AMY2A Closed in the default model.

9. MAR08578, EC 3.2.1.1
   H2O + maltotetraose => fructose + maltotriose  (cytosol)
   Genes: LYZL1 or AMY1B or AMY1C or AMY1A or AMY2B or AMY2A

10. MAR08591, EC 3.2.1.20
   H2O + maltotriose => glucose + maltose  (cytosol)
   Genes: GANC or MGAM Closed in the default model.

11. MAR08582, EC 3.2.1.1
   H2O + maltose => 2 fructose  (cytosol)
   Genes: LYZL1 or AMY1B or AMY1C or AMY1A or AMY2B or AMY2A Closed in the default model.

12. MAR08587, EC 3.2.1.20
   H2O + maltose => 2 glucose  (cytosol)
   Genes: GANC or MGAM Closed in the default model.

13. MAR08580, EC 3.2.1.1
   H2O + maltotriose => fructose + maltose  (cytosol)
   Genes: LYZL1 or AMY1B or AMY1C or AMY1A or AMY2B or AMY2A Closed in the default model.

14. MAR08569, EC 3.2.1.1
   H2O + maltodecaose => glucose + maltononaose  (extracellular)
   Genes: LYZL1 or AMY1B or AMY1C or AMY1A or AMY2B or AMY2A Closed in the default model.

15. MAR08571, EC 3.2.1.1
   2 H2O + maltononaose => 2 glucose + maltoheptaose  (extracellular)
   Genes: LYZL1 or AMY1B or AMY1C or AMY1A or AMY2B or AMY2A Closed in the default model.

16. MAR08573, EC 3.2.1.1
   H2O + maltoheptaose => glucose + maltohexaose  (extracellular)
   Genes: LYZL1 or AMY1B or AMY1C or AMY1A or AMY2B or AMY2A Closed in the default model.

17. MAR08575, EC 3.2.1.1
   H2O + maltohexaose => glucose + maltopentaose  (extracellular)
   Genes: LYZL1 or AMY1B or AMY1C or AMY1A or AMY2B or AMY2A Closed in the default model.

18. MAR08577, EC 3.2.1.1
   H2O + maltopentaose => glucose + maltotetraose  (extracellular)
   Genes: LYZL1 or AMY1B or AMY1C or AMY1A or AMY2B or AMY2A Closed in the default model.

19. MAR08579, EC 3.2.1.1
   H2O + maltotetraose => glucose + maltotriose  (extracellular)
   Genes: LYZL1 or AMY1B or AMY1C or AMY1A or AMY2B or AMY2A Closed in the default model.

20. MAR08581, EC 3.2.1.1
   H2O + maltotriose => glucose + maltose  (extracellular)
   Genes: LYZL1 or AMY1B or AMY1C or AMY1A or AMY2B or AMY2A Closed in the default model.

21. MAR03989, EC 3.2.1.20
   H2O + maltose => 2 glucose  (extracellular)
   Genes: CAPN3 or GAA or GANC or MGAM
   Evidence: PMID 1885588, 2141837, 3128290, 6362728, 7358666 Closed in the default model.

22. MAR08592, EC 3.2.1.20
   H2O + maltotriose => glucose + maltose  (lysosome)
   Genes: GAA

23. MAR08589, EC 3.2.1.20
   H2O + maltose => 2 glucose  (lysosome)
   Genes: GAA

24. MAR08583, EC 3.2.1.3
   8 H2O + starch structure 1 => 8 glucose + starch structure 2  (extracellular)
   Genes: MGAM Closed in the default model.

25. MAR08584, EC 3.2.1.10
   H2O + starch structure 2 => glucose + maltose  (extracellular)
   Genes: SI Closed in the default model.

26. Alpha-Amylase, Extracellular (Glygn2 -> Glygn4) (MAR00072), EC 3.2.1.1
   8 H2O + glycogenin G4G7 => 8 glucose + Glycogen, Structure 4 (Glycogenin-1,6-{2[1,4-Glc], [1,4-Glc]})  (extracellular)
   Genes: (SLC7A9 and SLC3A1) or SLC3A2 or AMY1B or AMY1C or AMY1A or AMY2B or AMY2A Closed in the default model.

27. Oligo-1, 6-Glucosidase (Glygn4 -> Glygn5), Extracellular (MAR01560), EC 3.2.1.10
   H2O + Glycogen, Structure 4 (Glycogenin-1,6-{2[1,4-Glc], [1,4-Glc]}) => glucose + Glycogen, Structure 5 (Glycogenin-2[1,4-Glc])  (extracellular)
   Genes: SI Closed in the default model.

28. Alpha, Alpha-Trehalase (MAR01812), EC 3.2.1.28
   H2O + trehalose => 2 glucose  (cytosol)
   Genes: TREH or PGGHG Closed in the default model.

29. UDPglucose Pyrophosphohydrolase (MAR02021), EC 3.6.1.45
   H2O + UDP-glucose => 2 H+ + UMP + glucose-1-phosphate  (extracellular)
   Genes: ENPP3 or ENPP1
   Evidence: PMID 11579996, 11946484, 12429023, 12846830, 1315502, 2822037, 2848456, 3001038, 4403504, 7532398, 7860751, 8001561

30. MAR05395, EC 2.4.1.186
   glycogenin + 8 UDP-glucose => glycogenin G8 + 8 H+ + 8 UDP  (cytosol)
   Genes: GYG2 or GYG1
   Evidence: PMID 12133002, 4475632, 5810070

31. MAR05396, EC 2.4.1.11
   glycogenin G8 + 3 UDP-glucose => glycogenin G11 + 3 H+ + 3 UDP  (cytosol)
   Genes: GYG2 or GYS1 or GYS2 or GYG1
   Evidence: PMID 12133002, 4475632, 5810070

32. MAR05397, EC 2.4.1.18
   glycogenin G11 => glycogenin G4G7  (cytosol)
   Genes: GBE1
   Evidence: PMID 12133002, 4475632, 5810070

33. MAR05398, EC 2.4.1.1
   glycogenin G4G7 + 3 Pi => 3 glucose-1-phosphate + glycogenin G4G4  (cytosol)
   Genes: PYGM or PYGL or PYGB
   Evidence: PMID 12133002, 4475632, 5810070

34. MAR08585, EC 2.7.1.106
   1,3-bisphospho-D-glycerate + glucose-1-phosphate => 3-phospho-D-glycerate + glucose-1,6-bisphosphate  (cytosol)
   Genes: PGM2L1

35. MAR05399, EC 2.4.1.25
   glycogenin G4G4 => glycogenin G7G1  (cytosol)
   Genes: AGL
   Evidence: PMID 12133002, 4475632, 5810070

36. MAR05400, EC 3.2.1.33
   glycogenin G7G1 + H2O => glucose + glycogenin G7  (cytosol)
   Genes: AGL
   Evidence: PMID 12133002, 4475632, 5810070

37. MAR05401, EC 2.4.1.1
   glycogenin G7 + 7 Pi => 7 glucose-1-phosphate + glycogenin  (cytosol)
   Genes: PYGM or PYGL or PYGB
   Evidence: PMID 12133002, 4475632, 5810070

38. Glycogen Debranching Enzyme (MAR01380), EC 3.2.1.33
   glycogenin G4G4 + H2O => glucose + glycogenin G7  (cytosol)
   Genes: AGL
   Evidence: PMID 1374391